Biosynthesis of secondary metabolites - Thermotoga petrophila RKU-1 (part 2 of 2)
KEGG pathway tpt01110
Organism: Thermotoga petrophila RKU-1 (Prokaryotes > Bacteria > Thermotogota > Thermotoga)
Projected from a reference pathway through KEGG orthologs, so not all of it need apply to this organism.

Further reactions
  cis-beta-D-Glucosyl-2-hydroxycinnamate <=> cis-2-Hydroxycinnamate. cis-beta-D-Glucosyl-2-hydroxycinnamate + H2O <=> cis-2-Hydroxycinnamate + D-Glucose (R04998, EC 3.2.1.21). Catalysed by beta-glucosidase: Tpet_0898; beta-glucosidase: Tpet_0952.
  Malonyl-CoA <=> Dodecanoyl-[acyl-carrier protein]. Malonyl-CoA + Acetyl-CoA <=> Dodecanoyl-[acyl-carrier protein] (R11671). Catalysed by 3-oxoacyl-[acyl-carrier protein] reductase: Tpet_1020, Tpet_1580; [acyl-carrier-protein] S-malonyltransferase: Tpet_0130.
  L-Aspartate <=> Oxaloacetate. L-Aspartate + 2-Oxoglutarate <=> Oxaloacetate + L-Glutamate (R00355, EC 2.6.1.1). Catalysed by aspartate aminotransferase: Tpet_0994, Tpet_1516.
  Glycerone phosphate <=> sn-Glycerol 1-phosphate. sn-Glycerol 1-phosphate + NAD+ <=> Glycerone phosphate + NADH + H+ (R05679, EC 1.1.1.261). Catalysed by glycerol-1-phosphate dehydrogenase [NAD(P)+]: Tpet_0627.
  Glycerone phosphate <=> sn-Glycerol 1-phosphate. sn-Glycerol 1-phosphate + NADP+ <=> Glycerone phosphate + NADPH + H+ (R05680, EC 1.1.1.261). Catalysed by glycerol-1-phosphate dehydrogenase [NAD(P)+]: Tpet_0627.
  Pyruvate <=> Phosphoenolpyruvate. ATP + Pyruvate <=> ADP + Phosphoenolpyruvate (R00200, EC 2.7.1.40). Catalysed by pyruvate kinase: Tpet_0716.
  Pyruvate <=> Acetyl-CoA. Pyruvate + CoA + NAD+ <=> Acetyl-CoA + CO2 + NADH + H+ (R00209, EC 1.2.1.104). Catalysed by dihydrolipoyl dehydrogenase: Tpet_0532.
  Pyruvate <=> Acetyl-CoA. 2 Reduced ferredoxin + Acetyl-CoA + CO2 + 2 H+ <=> 2 Oxidized ferredoxin + Pyruvate + CoA (R01196, EC 1.2.7.1, 1.2.7.11). Catalysed by pyruvate ferredoxin oxidoreductase alpha subunit: Tpet_0906; pyruvate ferredoxin oxidoreductase beta subunit: Tpet_0905; pyruvate ferredoxin oxidoreductase delta subunit: Tpet_0907; pyruvate ferredoxin oxidoreductase gamma subunit: Tpet_0908; 2-oxoglutarate/2-oxoacid ferredoxin oxidoreductase subunit alpha: Tpet_0049, Tpet_1046, Tpet_1585; 2-oxoglutarate/2-oxoacid ferredoxin oxidoreductase subunit beta: Tpet_0515, Tpet_1047, Tpet_1584.
  L-Tyrosine <=> 3-(4-Hydroxyphenyl)pyruvate. L-Tyrosine + 2-Oxoglutarate <=> 3-(4-Hydroxyphenyl)pyruvate + L-Glutamate (R00734, EC 2.6.1.1, 2.6.1.9). Catalysed by aspartate aminotransferase: Tpet_0994, Tpet_1516; histidinol-phosphate aminotransferase: Tpet_1710.
  Dimethylallyl diphosphate <=> tRNA containing 6-isopentenyladenosine. Dimethylallyl diphosphate + tRNA adenine <=> Diphosphate + tRNA containing 6-isopentenyladenosine (R01122, EC 2.5.1.75). Catalysed by tRNA dimethylallyltransferase: Tpet_0396.
  Dimethylallyl diphosphate <=> 1-Hydroxy-2-methyl-2-butenyl 4-diphosphate. Dimethylallyl diphosphate + 2 Oxidized ferredoxin + H2O <=> 1-Hydroxy-2-methyl-2-butenyl 4-diphosphate + 2 Reduced ferredoxin + 2 H+ (R08210, EC 1.17.7.4). Catalysed by 4-hydroxy-3-methylbut-2-en-1-yl diphosphate reductase: Tpet_1350.
  2-Oxoglutarate <=> Succinyl-CoA. 2 Reduced ferredoxin + Succinyl-CoA + CO2 + 2 H+ <=> 2 Oxidized ferredoxin + 2-Oxoglutarate + CoA (R01197, EC 1.2.7.11, 1.2.7.3). Catalysed by 2-oxoglutarate/2-oxoacid ferredoxin oxidoreductase subunit alpha: Tpet_0049, Tpet_1046, Tpet_1585; 2-oxoglutarate/2-oxoacid ferredoxin oxidoreductase subunit beta: Tpet_0515, Tpet_1047, Tpet_1584; 2-oxoglutarate ferredoxin oxidoreductase subunit delta: Tpet_0048, Tpet_1045; 2-oxoglutarate ferredoxin oxidoreductase subunit gamma: Tpet_0514, Tpet_1048.
  2-Oxoglutarate <=> Succinyl-CoA. 2-Oxoglutarate + CoA + NAD+ <=> Succinyl-CoA + CO2 + NADH + H+ (R08549, EC 1.2.1.105). Catalysed by dihydrolipoyl dehydrogenase: Tpet_0532.
  L-Glutamate <=> 2-Oxoglutarate. 2 L-Glutamate + NADP+ <=> L-Glutamine + 2-Oxoglutarate + NADPH + H+ (R00114, EC 1.4.1.13). Catalysed by glutamate synthase (NADPH) small chain: Tpet_1151.
  L-Glutamate <=> L-Glutamyl 5-phosphate. ATP + L-Glutamate <=> ADP + L-Glutamyl 5-phosphate (R00239, EC 2.7.2.11). Catalysed by glutamate 5-kinase: Tpet_0618.
  L-Glutamate <=> N-Acetyl-L-glutamate. Acetyl-CoA + L-Glutamate <=> CoA + N-Acetyl-L-glutamate (R00259, EC 2.3.1.1). Catalysed by glutamate N-acetyltransferase / amino-acid N-acetyltransferase: Tpet_1070.
  N-Acetyl-L-glutamate <=> N-Acetyl-L-glutamate 5-phosphate. ATP + N-Acetyl-L-glutamate <=> ADP + N-Acetyl-L-glutamate 5-phosphate (R02649, EC 2.7.2.8). Catalysed by acetylglutamate kinase: Tpet_1071.
  3-Phospho-D-glycerate <=> 3-Phospho-D-glyceroyl phosphate. ATP + 3-Phospho-D-glycerate <=> ADP + 3-Phospho-D-glyceroyl phosphate (R01512, EC 2.7.2.3). Catalysed by phosphoglycerate kinase: Tpet_0242.
  3-Phospho-D-glycerate <=> 3-Phosphonooxypyruvate. 3-Phospho-D-glycerate + NAD+ <=> 3-Phosphonooxypyruvate + NADH + H+ (R01513, EC 1.1.1.95). Catalysed by D-3-phosphoglycerate dehydrogenase / 2-oxoglutarate reductase: Tpet_0592.
  L-Serine <=> Pyruvate. L-Serine <=> Pyruvate + Ammonia (R00220, EC 4.3.1.19). Catalysed by threonine dehydratase: Tpet_0564.
  L-Serine <=> O-Phospho-L-serine. O-Phospho-L-serine + H2O <=> L-Serine + Orthophosphate (R00582, EC 3.1.3.3). Catalysed by phosphoserine phosphatase: Tpet_1409.
  L-Homocysteine <=> L-Methionine. 5-Methyltetrahydrofolate + L-Homocysteine <=> Tetrahydrofolate + L-Methionine (R00946, EC 2.1.1.13). Catalysed by 5-methyltetrahydrofolate--homocysteine methyltransferase: Tpet_0656.
  2-(2'-Methylthio)ethylmalic acid <=> 3-(2'-Methylthio)ethylmalic acid (R08620, EC 4.2.1.170). Catalysed by 3-isopropylmalate/(R)-2-methylmalate dehydratase large subunit: Tpet_0366, Tpet_0621.
  2-Oxo-5-methylthiopentanoic acid <=> Homomethionine. 2-Oxo-5-methylthiopentanoic acid + L-Amino acid <=> Homomethionine + 2-Oxo acid (R08622, EC 2.6.1.-). Catalysed by branched-chain amino acid aminotransferase: Tpet_0096.
  L-Homocysteine <=> L-Methionine. 5-Methyltetrahydropteroyltri-L-glutamate + L-Homocysteine <=> Tetrahydropteroyltri-L-glutamate + L-Methionine (R04405, EC 2.1.1.14). Catalysed by 5-methyltetrahydropteroyltriglutamate--homocysteine methyltransferase: Tpet_1489.
  D-Glycerate <=> 2-Phospho-D-glycerate. D-Glycerate + ATP <=> 2-Phospho-D-glycerate + ADP (R08572, EC 2.7.1.165). Catalysed by glycerate 2-kinase: Tpet_1207.
  2-Phospho-D-glycerate <=> Phosphoenolpyruvate. 2-Phospho-D-glycerate <=> Phosphoenolpyruvate + H2O (R00658, EC 4.2.1.11). Catalysed by enolase 1/2/3: Tpet_0050.
  2-Phospho-D-glycerate <=> 3-Phospho-D-glycerate (R01518, EC 5.4.2.12). Catalysed by 2,3-bisphosphoglycerate-independent phosphoglycerate mutase: Tpet_1062.
  Ammonia <=> L-Glutamine. L-Glutamine + H2O <=> L-Glutamate + Ammonia (R00256, EC 3.5.1.2, 6.3.5.5). Catalysed by carbamoyl-phosphate synthase large subunit: Tpet_0363; carbamoyl-phosphate synthase small subunit: Tpet_0362; phosphoribosylformylglycinamidine synthase subunit PurQ / glutaminase: Tpet_1526.
  L-Proline <=> (S)-1-Pyrroline-5-carboxylate. L-Proline + NAD+ <=> (S)-1-Pyrroline-5-carboxylate + NADH + H+ (R01248, EC 1.5.1.2). Catalysed by pyrroline-5-carboxylate reductase: Tpet_0340.
  L-Proline <=> (S)-1-Pyrroline-5-carboxylate. L-Proline + NADP+ <=> (S)-1-Pyrroline-5-carboxylate + NADPH + H+ (R01251, EC 1.5.1.2). Catalysed by pyrroline-5-carboxylate reductase: Tpet_0340.
  ATP + Glycerol <=> ADP + sn-Glycerol 3-phosphate (R00847, EC 2.7.1.30). Catalysed by glycerol kinase: Tpet_1364.
  Links Glycerol and Glycerone. Glycerol + NAD+ <=> Glycerone + NADH + H+ (R01034, EC 1.1.1.6). Catalysed by glycerol dehydrogenase: Tpet_0498.
  ADP <=> ATP. ATP + H2O <=> ADP + Orthophosphate (R00086, EC 3.6.1.15). Catalysed by nucleoside-triphosphatase: Tpet_0887.
  Phosphatidate <=> CDP-diacylglycerol. CTP + Phosphatidate <=> Diphosphate + CDP-diacylglycerol (R01799, EC 2.7.7.41). Catalysed by phosphatidate cytidylyltransferase: Tpet_1386.
  Phosphatidate <=> 1-Acyl-sn-glycerol 3-phosphate. Phosphatidate + CoA <=> 1-Acyl-sn-glycerol 3-phosphate + Acyl-CoA (R02241, EC 2.3.1.51). Catalysed by 1-acyl-sn-glycerol-3-phosphate acyltransferase: Tpet_0989.
  1,2-Diacyl-sn-glycerol <=> Phosphatidate. ATP + 1,2-Diacyl-sn-glycerol <=> ADP + Phosphatidate (R02240, EC 2.7.1.107). Catalysed by diacylglycerol kinase (ATP): Tpet_0513.
  L-Glutamate 5-semialdehyde <=> L-Glutamyl 5-phosphate. L-Glutamate 5-semialdehyde + Orthophosphate + NADP+ <=> L-Glutamyl 5-phosphate + NADPH + H+ (R03313, EC 1.2.1.41). Catalysed by glutamate-5-semialdehyde dehydrogenase: Tpet_0619.
  N-Acetyl-L-glutamate 5-semialdehyde <=> N-Acetyl-L-glutamate 5-phosphate. N-Acetyl-L-glutamate 5-semialdehyde + Orthophosphate + NADP+ <=> N-Acetyl-L-glutamate 5-phosphate + NADPH + H+ (R03443, EC 1.2.1.38). Catalysed by N-acetyl-gamma-glutamyl-phosphate reductase: Tpet_1069.
  L-Ornithine <=> Putrescine. L-Ornithine <=> Putrescine + CO2 (R00670, EC 4.1.1.17). Catalysed by ornithine decarboxylase: Tpet_0924.
  S-Adenosylmethioninamine + Putrescine <=> Spermidine. S-Adenosylmethioninamine + Putrescine <=> 5'-Methylthioadenosine + Spermidine (R01920, EC 2.5.1.16). Catalysed by spermidine synthase: Tpet_0277.
  sn-Glycerol 3-phosphate <=> Glycerone phosphate. sn-Glycerol 3-phosphate + NAD+ <=> Glycerone phosphate + NADH + H+ (R00842, EC 1.1.1.94). Catalysed by glycerol-3-phosphate dehydrogenase (NAD(P)+): Tpet_0529.
  sn-Glycerol 3-phosphate <=> Glycerone phosphate. sn-Glycerol 3-phosphate + NADP+ <=> Glycerone phosphate + NADPH + H+ (R00844, EC 1.1.1.94). Catalysed by glycerol-3-phosphate dehydrogenase (NAD(P)+): Tpet_0529.
  sn-Glycerol 3-phosphate <=> Glycerone phosphate. sn-Glycerol 3-phosphate + FAD <=> Glycerone phosphate + FADH2 (R00848, EC 1.1.5.3). Catalysed by glycerol-3-phosphate dehydrogenase: Tpet_1362.
  sn-Glycerol 3-phosphate <=> 1-Acyl-sn-glycerol 3-phosphate. Acyl phosphate + sn-Glycerol 3-phosphate <=> 1-Acyl-sn-glycerol 3-phosphate + Orthophosphate (R12241, EC 2.3.1.275). Catalysed by acyl phosphate:glycerol-3-phosphate acyltransferase: Tpet_1347.
  D-Ribulose 5-phosphate <=> D-Xylulose 5-phosphate (R01529, EC 5.1.3.1). Catalysed by ribulose-phosphate 3-epimerase: Tpet_1014.
  2-Polyprenyl-6-methoxy-1,4-benzoquinone <=> 2-Polyprenyl-3-methyl-6-methoxy-1,4-benzoquinone. 2-Polyprenyl-6-methoxy-1,4-benzoquinone + S-Adenosyl-L-methionine <=> 2-Polyprenyl-3-methyl-6-methoxy-1,4-benzoquinone + S-Adenosyl-L-homocysteine (R08774). Catalysed by demethylmenaquinone methyltransferase / 2-methoxy-6-polyprenyl-1,4-benzoquinol methylase: Tpet_0176.
  D-Fructose 6-phosphate <=> D-Fructose 1,6-bisphosphate. ATP + D-Fructose 6-phosphate <=> ADP + D-Fructose 1,6-bisphosphate (R00756, EC 2.7.1.11). Catalysed by 6-phosphofructokinase 1: Tpet_0715; ATP-dependent phosphofructokinase / diphosphate-dependent phosphofructokinase: Tpet_0623.
  D-Fructose 1,6-bisphosphate <=> Glycerone phosphate + D-Glyceraldehyde 3-phosphate (R01068, EC 4.1.2.13). Catalysed by fructose-bisphosphate aldolase, class II: Tpet_0651.
  D-Glyceraldehyde 3-phosphate <=> Glycerone phosphate (R01015, EC 5.3.1.1). Catalysed by triosephosphate isomerase (TIM): Tpet_0241.
  D-Glyceraldehyde 3-phosphate <=> 3-Phospho-D-glyceroyl phosphate. D-Glyceraldehyde 3-phosphate + Orthophosphate + NAD+ <=> 3-Phospho-D-glyceroyl phosphate + NADH + H+ (R01061, EC 1.2.1.12). Catalysed by glyceraldehyde 3-phosphate dehydrogenase (phosphorylating): Tpet_0243.
  D-Glyceraldehyde 3-phosphate + D-Fructose 6-phosphate <=> D-Erythrose 4-phosphate + D-Xylulose 5-phosphate. D-Fructose 6-phosphate + D-Glyceraldehyde 3-phosphate <=> D-Erythrose 4-phosphate + D-Xylulose 5-phosphate (R01067, EC 2.2.1.1). Catalysed by transketolase: Tpet_1050.
  D-Glyceraldehyde 3-phosphate + Sedoheptulose 7-phosphate <=> D-Xylulose 5-phosphate + D-Ribose 5-phosphate. Sedoheptulose 7-phosphate + D-Glyceraldehyde 3-phosphate <=> D-Ribose 5-phosphate + D-Xylulose 5-phosphate (R01641, EC 2.2.1.1). Catalysed by transketolase: Tpet_1050.
  D-Ribose 5-phosphate <=> 5-Phospho-alpha-D-ribose 1-diphosphate. ATP + D-Ribose 5-phosphate <=> AMP + 5-Phospho-alpha-D-ribose 1-diphosphate (R01049, EC 2.7.6.1). Catalysed by ribose-phosphate pyrophosphokinase: Tpet_1163.
  D-Ribose 5-phosphate <=> D-Ribulose 5-phosphate (R01056, EC 5.3.1.6). Catalysed by ribose 5-phosphate isomerase B: Tpet_1664.
  D-Glyceraldehyde 3-phosphate + Sedoheptulose 7-phosphate <=> D-Erythrose 4-phosphate + D-Fructose 6-phosphate. Sedoheptulose 7-phosphate + D-Glyceraldehyde 3-phosphate <=> D-Erythrose 4-phosphate + D-Fructose 6-phosphate (R08575, EC 2.2.1.2). Catalysed by transaldolase: Tpet_0617.
  D-Fructose 6-phosphate <=> D-Fructose 1,6-bisphosphate. Diphosphate + D-Fructose 6-phosphate <=> Orthophosphate + D-Fructose 1,6-bisphosphate (R00764, EC 2.7.1.90). Catalysed by ATP-dependent phosphofructokinase / diphosphate-dependent phosphofructokinase: Tpet_0623.
  L-2-Aminoadipate <=> 2-Oxoadipate. L-2-Aminoadipate + 2-Oxoglutarate <=> 2-Oxoadipate + L-Glutamate (R01939, EC 2.6.1.39). Catalysed by 2-aminoadipate transaminase: Tpet_1614.
  2-Oxoadipate <=> Glutaryl-CoA. 2-Oxoadipate + CoA + NAD+ <=> Glutaryl-CoA + CO2 + NADH + H+ (R01933, EC 1.2.1.-). Catalysed by dihydrolipoyl dehydrogenase: Tpet_0532.
  Deacetylcephalosporin C <=> Cephalosporin C. Cephalosporin C + H2O <=> Deacetylcephalosporin C + Acetate (R03062, EC 3.1.1.41). Catalysed by cephalosporin-C deacetylase: Tpet_0847.
  Indole <=> L-Tryptophan. L-Serine + Indole <=> L-Tryptophan + H2O (R00674, EC 4.2.1.20). Catalysed by tryptophan synthase alpha chain: Tpet_0788; tryptophan synthase beta chain: Tpet_0787; tryptophan synthase beta chain: Tpet_0382.
  S-Adenosyl-L-methionine <=> S-Adenosylmethioninamine. S-Adenosyl-L-methionine + H+ <=> S-Adenosylmethioninamine + CO2 (R00178, EC 4.1.1.50). Catalysed by S-adenosylmethionine decarboxylase: Tpet_0276.
  2,3,4,5-Tetrahydrodipicolinate <=> N-Acetyl-L-2-amino-6-oxopimelate. 2,3,4,5-Tetrahydrodipicolinate + Acetyl-CoA + H2O <=> N-Acetyl-L-2-amino-6-oxopimelate + CoA (R04364, EC 2.3.1.89). Catalysed by tetrahydrodipicolinate N-acetyltransferase: Tpet_1273.
  Prephenate <=> 3-(4-Hydroxyphenyl)pyruvate. Prephenate + NAD+ <=> 3-(4-Hydroxyphenyl)pyruvate + CO2 + NADH + H+ (R01728, EC 1.3.1.12). Catalysed by prephenate dehydrogenase: Tpet_0576.
  Isocitrate <=> Oxalosuccinate. Isocitrate + NADP+ <=> Oxalosuccinate + NADPH + H+ (R01899, EC 1.1.1.42). Catalysed by isocitrate dehydrogenase: Tpet_1602.
  Oxalosuccinate <=> 2-Oxoglutarate. Oxalosuccinate <=> 2-Oxoglutarate + CO2 (R00268, EC 1.1.1.42). Catalysed by isocitrate dehydrogenase: Tpet_1602.
  (S)-Malate <=> Fumarate. (S)-Malate <=> Fumarate + H2O (R01082, EC 4.2.1.2). Catalysed by fumarate hydratase subunit alpha: Tpet_0381; fumarate hydratase subunit beta: Tpet_0380.
  alpha-D-Glucose 6-phosphate <=> beta-D-Glucose 6-phosphate (R02739, EC 5.3.1.9). Catalysed by glucose-6-phosphate isomerase: Tpet_1398.
  beta-D-Glucose 6-phosphate <=> D-Glucono-1,5-lactone 6-phosphate. beta-D-Glucose 6-phosphate + NADP+ <=> D-Glucono-1,5-lactone 6-phosphate + NADPH + H+ (R02736, EC 1.1.1.363, 1.1.1.49). Catalysed by glucose-6-phosphate 1-dehydrogenase: Tpet_1595.
  D-Glucono-1,5-lactone 6-phosphate <=> 6-Phospho-D-gluconate. D-Glucono-1,5-lactone 6-phosphate + H2O <=> 6-Phospho-D-gluconate (R02035, EC 3.1.1.31). Catalysed by 6-phosphogluconolactonase: Tpet_1596.
  6-Phospho-D-gluconate <=> D-Ribulose 5-phosphate. 6-Phospho-D-gluconate + NADP+ <=> D-Ribulose 5-phosphate + CO2 + NADPH + H+ (R01528, EC 1.1.1.44). Catalysed by 6-phosphogluconate dehydrogenase: Tpet_0482.
  6-Phospho-D-gluconate <=> D-Ribulose 5-phosphate. 6-Phospho-D-gluconate + NAD+ <=> D-Ribulose 5-phosphate + CO2 + NADH + H+ (R10221, EC 1.1.1.343). Catalysed by 6-phosphogluconate dehydrogenase: Tpet_0482.
  beta-D-Glucose 6-phosphate <=> D-Glucono-1,5-lactone 6-phosphate. beta-D-Glucose 6-phosphate + NAD+ <=> D-Glucono-1,5-lactone 6-phosphate + NADH + H+ (R10907, EC 1.1.1.363). Catalysed by glucose-6-phosphate 1-dehydrogenase: Tpet_1595.
  alpha-D-Glucose 6-phosphate <=> beta-D-Fructose 6-phosphate (R02740, EC 5.3.1.9). Catalysed by glucose-6-phosphate isomerase: Tpet_1398.
  alpha-D-Glucose 6-phosphate <=> D-Fructose 6-phosphate (R13199, EC 5.3.1.9). Catalysed by glucose-6-phosphate isomerase: Tpet_1398.
  D-Glucose 6-phosphate <=> D-Glucose. ATP + D-Glucose <=> ADP + D-Glucose 6-phosphate (R00299, EC 2.7.1.2). Catalysed by glucokinase: Tpet_1323.
  D-Gluconic acid <=> 6-Phospho-D-gluconate. ATP + D-Gluconic acid <=> ADP + 6-Phospho-D-gluconate (R01737, EC 2.7.1.12). Catalysed by gluconokinase: Tpet_0477.
  D-Glucose 6-phosphate <=> D-Fructose 6-phosphate (R00771, EC 5.3.1.9). Catalysed by glucose-6-phosphate isomerase: Tpet_1398.
  D-Glucose 6-phosphate <=> 1D-myo-Inositol 3-phosphate (R07324, EC 5.5.1.4). Catalysed by myo-inositol-1-phosphate synthase: Tpet_1373.
  1D-myo-Inositol 3-phosphate <=> myo-Inositol. 1D-myo-Inositol 3-phosphate + H2O <=> myo-Inositol + Orthophosphate (R01187, EC 3.1.3.25). Catalysed by myo-inositol-1(or 4)-monophosphatase: Tpet_1378.
  myo-Inositol <=> 2,4,6/3,5-Pentahydroxycyclohexanone. myo-Inositol + NAD+ <=> 2,4,6/3,5-Pentahydroxycyclohexanone + NADH + H+ (R01183, EC 1.1.1.18). Catalysed by myo-inositol 2-dehydrogenase / D-chiro-inositol 1-dehydrogenase: Tpet_0506.
  Starch <=> D-Glucose 1-phosphate. Starch + Orthophosphate <=> Amylose + D-Glucose 1-phosphate (R02111, EC 2.4.1.1). Catalysed by glycogen phosphorylase: Tpet_1581; 4-alpha-glucanotransferase: Tpet_0554; pullulanase: Tpet_0959.
  Starch <=> Maltose + Dextrin. Starch <=> Dextrin + Maltose (R02112, EC 3.2.1.1, 3.2.1.133). Catalysed by alpha-amylase: Tpet_0965; cyclomaltodextrinase / maltogenic alpha-amylase / neopullulanase: Tpet_0969, Tpet_1141.
  Maltodextrin <=> Maltose. Maltodextrin + H2O <=> Maltose (R11262, EC 3.2.1.1, 3.2.1.133). Catalysed by alpha-amylase: Tpet_0965; cyclomaltodextrinase / maltogenic alpha-amylase / neopullulanase: Tpet_0969, Tpet_1141.
  L-Homoserine <=> O-Succinyl-L-homoserine. Succinyl-CoA + L-Homoserine <=> CoA + O-Succinyl-L-homoserine (R01777, EC 2.3.1.46). Catalysed by homoserine O-succinyltransferase/O-acetyltransferase: Tpet_0046.
  L-Threonine <=> Glycine. L-Threonine <=> Glycine + Acetaldehyde (R00751, EC 4.1.2.48). Catalysed by threonine aldolase: Tpet_1039.
  L-Threonine <=> 2-Oxobutanoate. L-Threonine <=> 2-Oxobutanoate + Ammonia (R00996, EC 4.3.1.19). Catalysed by threonine dehydratase: Tpet_0564.
  Aminofructose 6-phosphate <=> Iminoerythrose 4-phosphate. Aminofructose 6-phosphate + D-Ribose 5-phosphate <=> Iminoerythrose 4-phosphate + Sedoheptulose 7-phosphate (R06590, EC 2.2.1.1). Catalysed by transketolase: Tpet_1050.
  AMP <=> ADP. ATP + AMP <=> 2 ADP (R00127, EC 2.7.4.3). Catalysed by adenylate kinase: Tpet_1313.
  IMP <=> 1-(5'-Phosphoribosyl)-5-formamido-4-imidazolecarboxamide. IMP + H2O <=> 1-(5'-Phosphoribosyl)-5-formamido-4-imidazolecarboxamide (R01127, EC 3.5.4.10). Catalysed by phosphoribosylaminoimidazolecarboxamide formyltransferase / IMP cyclohydrolase: Tpet_1522.
  IMP <=> Xanthosine 5'-phosphate. IMP + NAD+ + H2O <=> Xanthosine 5'-phosphate + NADH + H+ (R01130, EC 1.1.1.205). Catalysed by IMP dehydrogenase: Tpet_1436.
  Xanthosine 5'-phosphate <=> Xanthine. Xanthosine 5'-phosphate + Diphosphate <=> Xanthine + 5-Phospho-alpha-D-ribose 1-diphosphate (R02142, EC 2.4.2.8). Catalysed by hypoxanthine phosphoribosyltransferase: Tpet_0718.
  Xanthosine 5'-phosphate <=> Xanthosine. Xanthosine 5'-phosphate + H2O <=> Xanthosine + Orthophosphate (R02719, EC 3.1.3.5). Catalysed by 5'/3'-nucleotidase: Tpet_1129; 5'-nucleotidase / UDP-sugar diphosphatase: Tpet_0919.
  Xanthosine <=> Xanthine. Xanthosine + Orthophosphate <=> Xanthine + alpha-D-Ribose 1-phosphate (R02297, EC 2.4.2.1). Catalysed by purine-nucleoside phosphorylase: Tpet_1032, Tpet_1196.
  (S)-Lactate <=> Pyruvate. (S)-Lactate + NAD+ <=> Pyruvate + NADH + H+ (R00703, EC 1.1.1.27). Catalysed by L-lactate dehydrogenase: Tpet_0930.
  5-Phosphoribosylamine <=> 5-Phospho-alpha-D-ribose 1-diphosphate. 5-Phosphoribosylamine + Diphosphate + L-Glutamate <=> L-Glutamine + 5-Phospho-alpha-D-ribose 1-diphosphate + H2O (R01072, EC 2.4.2.14). Catalysed by amidophosphoribosyltransferase: Tpet_1524.
  L-Leucine <=> 4-Methyl-2-oxopentanoate. L-Leucine + 2-Oxoglutarate <=> 4-Methyl-2-oxopentanoate + L-Glutamate (R01090, EC 2.6.1.42). Catalysed by branched-chain amino acid aminotransferase: Tpet_0096.
  alpha-D-Glucose <=> beta-D-Glucose (R01602, EC 5.1.3.3). Catalysed by aldose 1-epimerase: Tpet_0630.
  beta-D-Glucose <=> beta-D-Glucose 6-phosphate. ATP + beta-D-Glucose <=> ADP + beta-D-Glucose 6-phosphate (R01600, EC 2.7.1.2). Catalysed by glucokinase: Tpet_1323.
  Apo-[acyl-carrier protein] <=> Acyl-carrier protein. CoA + Apo-[acyl-carrier protein] <=> Adenosine 3',5'-bisphosphate + Acyl-carrier protein (R01625, EC 2.7.8.7). Catalysed by holo-[acyl-carrier protein] synthase: Tpet_0238.
  alpha-D-Glucose <=> alpha-D-Glucose 6-phosphate. ATP + alpha-D-Glucose <=> ADP + alpha-D-Glucose 6-phosphate (R01786, EC 2.7.1.2). Catalysed by glucokinase: Tpet_1323.
  N-Acetylornithine <=> N-Acetyl-L-glutamate 5-semialdehyde. N-Acetylornithine + 2-Oxoglutarate <=> N-Acetyl-L-glutamate 5-semialdehyde + L-Glutamate (R02283, EC 2.6.1.11). Catalysed by acetylornithine/N-succinyldiaminopimelate aminotransferase: Tpet_1072.
  Bilirubin beta-diglucuronide <=> D-Urobilinogen. Bilirubin beta-diglucuronide + 2 H2O + 3 Reduced acceptor <=> D-Urobilinogen + 2 D-Glucuronate + 3 Acceptor (R04979, EC 3.2.1.31). Catalysed by beta-glucuronidase: Tpet_0490, Tpet_1689.
  Prunasin <=> Mandelonitrile. Prunasin + H2O <=> Mandelonitrile + D-Glucose (R02558, EC 3.2.1.21). Catalysed by beta-glucosidase: Tpet_0898; beta-glucosidase: Tpet_0952.
  N6-Acetyl-LL-2,6-diaminoheptanedioate <=> LL-2,6-Diaminoheptanedioate. N6-Acetyl-LL-2,6-diaminoheptanedioate + H2O <=> Acetate + LL-2,6-Diaminoheptanedioate (R02733, EC 3.5.1.47). Catalysed by N-acetyldiaminopimelate deacetylase: Tpet_1276.
  Prunasin <=> Amygdalin. Prunasin + D-Glucose <=> Amygdalin + H2O (R02985, EC 3.2.1.21). Catalysed by beta-glucosidase: Tpet_0898; beta-glucosidase: Tpet_0952.
  5-Phosphoribosylamine <=> 5'-Phosphoribosylglycinamide. ATP + 5-Phosphoribosylamine + Glycine <=> ADP + Orthophosphate + 5'-Phosphoribosylglycinamide (R04144, EC 6.3.4.13). Catalysed by phosphoribosylamine---glycine ligase: Tpet_1521.
  5'-Phosphoribosylglycinamide <=> 5'-Phosphoribosyl-N-formylglycinamide. 10-Formyltetrahydrofolate + 5'-Phosphoribosylglycinamide <=> Tetrahydrofolate + 5'-Phosphoribosyl-N-formylglycinamide (R04325, EC 2.1.2.2). Catalysed by phosphoribosylglycinamide formyltransferase 1: Tpet_1523.
  5'-Phosphoribosyl-N-formylglycinamide <=> 2-(Formamido)-N1-(5'-phosphoribosyl)acetamidine. ATP + 5'-Phosphoribosyl-N-formylglycinamide + L-Glutamine + H2O <=> ADP + Orthophosphate + 2-(Formamido)-N1-(5'-phosphoribosyl)acetamidine + L-Glutamate (R04463, EC 6.3.5.3). Catalysed by phosphoribosylformylglycinamidine synthase subunit PurS: Tpet_1527; phosphoribosylformylglycinamidine synthase subunit PurQ / glutaminase: Tpet_1526; phosphoribosylformylglycinamidine synthase subunit PurL: Tpet_1525.
  2-(Formamido)-N1-(5'-phosphoribosyl)acetamidine <=> Aminoimidazole ribotide. ATP + 2-(Formamido)-N1-(5'-phosphoribosyl)acetamidine <=> ADP + Orthophosphate + Aminoimidazole ribotide (R04208, EC 6.3.3.1). Catalysed by phosphoribosylformylglycinamidine cyclo-ligase: Tpet_1520.
  Aminoimidazole ribotide <=> 5-Carboxyamino-1-(5-phospho-D-ribosyl)imidazole. ATP + Aminoimidazole ribotide + HCO3- <=> ADP + Orthophosphate + 5-Carboxyamino-1-(5-phospho-D-ribosyl)imidazole (R07404, EC 6.3.4.18). Catalysed by 5-(carboxyamino)imidazole ribonucleotide synthase: Tpet_0473.
  5-Carboxyamino-1-(5-phospho-D-ribosyl)imidazole <=> 1-(5-Phospho-D-ribosyl)-5-amino-4-imidazolecarboxylate (R07405, EC 5.4.99.18). Catalysed by 5-(carboxyamino)imidazole ribonucleotide mutase: Tpet_0474.
  1-(5-Phospho-D-ribosyl)-5-amino-4-imidazolecarboxylate <=> 1-(5'-Phosphoribosyl)-5-amino-4-(N-succinocarboxamide)-imidazole. ATP + 1-(5-Phospho-D-ribosyl)-5-amino-4-imidazolecarboxylate + L-Aspartate <=> ADP + Orthophosphate + 1-(5'-Phosphoribosyl)-5-amino-4-(N-succinocarboxamide)-imidazole (R04591, EC 6.3.2.6). Catalysed by phosphoribosylaminoimidazole-succinocarboxamide synthase: Tpet_1528.
  1-(5'-Phosphoribosyl)-5-amino-4-(N-succinocarboxamide)-imidazole <=> 1-(5'-Phosphoribosyl)-5-amino-4-imidazolecarboxamide. 1-(5'-Phosphoribosyl)-5-amino-4-(N-succinocarboxamide)-imidazole <=> Fumarate + 1-(5'-Phosphoribosyl)-5-amino-4-imidazolecarboxamide (R04559, EC 4.3.2.2). Catalysed by adenylosuccinate lyase: Tpet_1648.
  1-(5'-Phosphoribosyl)-5-amino-4-imidazolecarboxamide <=> 1-(5'-Phosphoribosyl)-5-formamido-4-imidazolecarboxamide. 10-Formyltetrahydrofolate + 1-(5'-Phosphoribosyl)-5-amino-4-imidazolecarboxamide <=> Tetrahydrofolate + 1-(5'-Phosphoribosyl)-5-formamido-4-imidazolecarboxamide (R04560, EC 2.1.2.3). Catalysed by phosphoribosylaminoimidazolecarboxamide formyltransferase / IMP cyclohydrolase: Tpet_1522.
  2-Octaprenyl-6-methoxy-1,4-benzoquinone <=> 2-Octaprenyl-3-methyl-6-methoxy-1,4-benzoquinone. 2-Octaprenyl-6-methoxy-1,4-benzoquinone + S-Adenosyl-L-methionine <=> 2-Octaprenyl-3-methyl-6-methoxy-1,4-benzoquinone + S-Adenosyl-L-homocysteine (R04990). Catalysed by demethylmenaquinone methyltransferase / 2-methoxy-6-polyprenyl-1,4-benzoquinol methylase: Tpet_0176.
  D-Fructose <=> D-Fructose 6-phosphate. ATP + D-Fructose <=> ADP + D-Fructose 6-phosphate (R00760, EC 2.7.1.4). Catalysed by fructokinase: Tpet_0616.
  Sucrose <=> D-Fructose. Sucrose + H2O <=> D-Fructose + D-Glucose (R00801, EC 3.2.1.26). Catalysed by beta-fructofuranosidase: Tpet_1379.
  Enzyme N6-(dihydrolipoyl)lysine + NAD+ <=> Enzyme N6-(lipoyl)lysine + NADH + H+ (R07618, EC 1.8.1.4). Catalysed by dihydrolipoyl dehydrogenase: Tpet_0532.

Other genes on the map
  Tpet_0652: pyruvate phosphate dikinase [K01006; EC 2.7.9.1]
  Tpet_0776: phosphate:acyl-[acyl carrier protein] acyltransferase [K03621; EC 2.3.1.274]

Modules complete in this genome
  Valine/isoleucine biosynthesis, pyruvate => valine / 2-oxobutanoate => isoleucine (M00019)
  Cysteine biosynthesis, serine => cysteine (M00021)
  Tryptophan biosynthesis, chorismate => tryptophan (M00023)
  Histidine biosynthesis, PRPP => histidine (M00026)
  Threonine biosynthesis, aspartate => homoserine => threonine (M00018)
  Leucine biosynthesis, 2-oxoisovalerate => 2-oxoisocaproate (M00432)
